AGORA2 Streptococcus agalactiae BSU442: NAD metabolism
Organism: Streptococcus agalactiae BSU442
14 reactions and 17 genes.

1. NAD Kinase, EC 2.7.1.23
   ATP + NAD+ -> ADP + H+ + NADP+  (cytosol)
   Genes: SAG0097_RS119540

2. NAD kinase (dTTP), EC 2.7.1.23
   dTTP + NAD+ -> dTDP + H+ + NADP+  (cytosol)
   Genes: SAG0097_RS119540

3. nicotinamide-nucleotide adenylyltransferase, EC 2.7.7.1, 2.7.7.18
   ATP + H+ + NMN -> NAD+ + Diphosphate  (cytosol)
   Genes: SAG0097_RS112495

4. NMN phosphatase, EC 3.1.3.2
   ADP + H+ + NMN -> ATP + N-Ribosylnicotinamide  (cytosol)
   Genes: SAG0097_RS112830

5. Purine-Nucleoside Phosphorylase, EC 2.4.2.-, 2.4.2.1
   phosphate + N-Ribosylnicotinamide <-> H+ + Nicotinamide + alpha-D-Ribose 1-phosphate  (cytosol)
   Genes: (SAG0097_RS117440 or SAG0097_RS117430) or SAG0097_RS117440 or (deoD [WP_000022113.1] or WP_000173383.1)

6. nicotinamidase, EC 3.5.1.19
   H2O + Nicotinamide -> Nicotinate + Ammonium  (cytosol)
   Genes: SAG0097_RS112555

7. NAPRTase, EC 2.4.2.11
   H+ + Nicotinate + 5-Phospho-alpha-D-ribose 1-diphosphate -> Nicotinate D-ribonucleotide + Diphosphate  (cytosol)
   Genes: QOR44_RS01680 [WP_000276183.1] or SAG0097_RS114545

8. Nicotinate-Nucleotide Adenylyltransferase, EC 2.7.7.1, 2.7.7.18
   ATP + H+ + Nicotinate D-ribonucleotide -> Deamino-NAD+ + Diphosphate  (cytosol)
   Genes: 1154826.3.1847_4.peg

9. NAD synthase (nh3), EC 6.3.1.5, 6.3.5.1
   ATP + Deamino-NAD+ + Ammonium -> AMP + H+ + NAD+ + Diphosphate  (cytosol)
   Genes: 1154826.3.1426.peg

10. NAD Synthase (Glutamine-Hydrolysing), EC 6.3.5.1
   ATP + Deamino-NAD+ + L-glutamine + H2O -> AMP + L-glutamate + H+ + NAD+ + Diphosphate  (cytosol)
   Genes: WP_001042260.1

11. Nicotinate-nucleotide dimethylbenzimidazole phosphoribosyltransferase, EC 2.4.2.21
   5,6-Dimethylbenzimidazole + Nicotinate D-ribonucleotide -> N1-(5-Phospho-alpha-D-ribosyl)-5,6-dimethylbenzimidazole + H+ + Nicotinate  (cytosol)

12. nucleotide phosphatase, EC 2.4.2.1
   H+ + Nicotinate + alpha-D-Ribose 1-phosphate <-> Nicotinate D-ribonucleoside + phosphate  (cytosol)
   Genes: (SAG0097_RS117430 or SAG0097_RS117440) or (deoD [WP_000022113.1] or WP_000173383.1)

13. Nicotinate D-Ribonucleotide Phosphohydrolase, EC 3.1.3.-, 3.1.3.5
   H2O + Nicotinate D-ribonucleotide -> Nicotinate D-ribonucleoside + phosphate  (cytosol)
   Genes: SAG0097_RS112330

14. NADH peroxidase
   Hydrogen peroxide + H+ + NADH -> 2 H2O + NAD+  (cytosol)
   Genes: (SAG0097_RS114640 or WP_000137258.1 or SAG0097_RS120635) or (SAG0097_RS120635 or WP_000137258.1 or SAG0097_RS114640)